Propanoate metabolism - Methanosarcina mazei S-6
KEGG pathway mmj00640
Organism: Methanosarcina mazei S-6 (Prokaryotes > Archaea > Methanobacteriota > Methanosarcina)
The steps and any description are KEGG's general ones. This genome's genes are matched to them by orthology.
Class: Metabolism > Carbohydrate metabolism

[Reactions]
(Z)-But-2-ene-1,2,3-tricarboxylate <=> (2S,3R)-3-Hydroxybutane-1,2,3-tricarboxylate. (2S,3R)-3-Hydroxybutane-1,2,3-tricarboxylate <=> (Z)-But-2-ene-1,2,3-tricarboxylate + H2O (R04425, EC 4.2.1.99). Catalysed by aconitate hydratase A / 2-methylisocitrate dehydratase: MSMAS_3139.
Propanoyl-CoA <=> Propionyladenylate. Propionyladenylate + CoA <=> AMP + Propanoyl-CoA (R00926, EC 6.2.1.1). Catalysed by acetyl-CoA synthetase: MSMAS_1509.
Propionyladenylate <=> Propanoate. ATP + Propanoate <=> Diphosphate + Propionyladenylate (R01354, EC 6.2.1.1). Catalysed by acetyl-CoA synthetase: MSMAS_1509.
Propanoate <=> Propanoyl-CoA. ATP + Propanoate + CoA <=> ADP + Orthophosphate + Propanoyl-CoA (R00920, EC 6.2.1.13). Catalysed by acetate---CoA ligase (ADP-forming) subunit alpha: MSMAS_0944; acetate---CoA ligase (ADP-forming) subunit beta: MSMAS_0812.
Propanoyl-CoA => 2-Oxobutanoate. 2 Oxidized ferredoxin + 2-Oxobutanoate + CoA <=> 2 Reduced ferredoxin + Propanoyl-CoA + CO2 + 2 H+ (R01199, EC 1.2.7.1). Catalysed by pyruvate ferredoxin oxidoreductase alpha subunit: MSMAS_3323; pyruvate ferredoxin oxidoreductase beta subunit: MSMAS_3324; pyruvate ferredoxin oxidoreductase delta subunit: MSMAS_3322; pyruvate ferredoxin oxidoreductase gamma subunit: MSMAS_3321.
Propanoyl phosphate <=> Propanoyl-CoA. Propanoyl-CoA + Orthophosphate <=> Propanoyl phosphate + CoA (R00921, EC 2.3.1.8). Catalysed by phosphate acetyltransferase: MSMAS_0810.
Propanoate <=> Propanoyl phosphate. ATP + Propanoate <=> ADP + Propanoyl phosphate (R01353, EC 2.7.2.1). Catalysed by acetate kinase: MSMAS_0811.
beta-Alanine <=> 3-Oxopropanoate. beta-Alanine + 2-Oxoglutarate <=> 3-Oxopropanoate + L-Glutamate (R00908, EC 2.6.1.19). Catalysed by 4-aminobutyrate aminotransferase: MSMAS_1281.
